bin_13_unicycler (gzampieri/coco_paper): Aromatic Compounds Degradation, B Ketoadipate pathway
Organism: an organism or community that the file does not name
5 reactions and 1 gene.
The model file names no subsystems; reactions are grouped by the subsystem or pathway that their identifiers have in BiGG, VMH, KEGG or MetaCyc, so a group may be only a fragment of its pathway.

- 3-Dehydroshikimate -> H2O + 3,4-Dihydroxybenzoate in the cytosol. Dehydroshikimate dehydratase (EC 4.2.1.118), no gene assigned.
- O2 + 3,4-Dihydroxybenzoate -> 2 H+ + Cis,cis-Butadiene-1,2,4-tricarboxylate in the cytosol. Protocatechuate 3 4 dioxygenase (EC 1.13.11.3), no gene assigned.
- H+ + Cis,cis-Butadiene-1,2,4-tricarboxylate -> 4-Carboxymuconolactone in the cytosol. MUCCY kt (EC 5.5.1.2), no gene assigned.
- H+ + 4-Carboxymuconolactone -> CO2 + 5-Oxo-4,5-dihydrofuran-2-acetate in the cytosol. 4CMLCL kt (EC 4.1.1.44), no gene assigned.
- H2O + 5-Oxo-4,5-dihydrofuran-2-acetate -> H+ + 3-Oxoadipate in the cytosol. 3-oxoadipate enol-lactone hydrolase (EC 3.1.1.24), encoded by bin_13_unicycler__1_104.